Pathway: Caprolactam degradation - Enterobacter sp. HNDS-6
KEGG pathway enth00930
Organism: Enterobacter sp. HNDS-6 (Prokaryotes > Bacteria > Enterobacteria > Enterobacter)
The steps and any description are KEGG's general ones. This genome's genes are matched to them by orthology.
Only part of this genome's gene assignments is listed here.
Class: Metabolism > Xenobiotics biodegradation and metabolism

[Reactions]
* 5-Carboxy-2-pentenoyl-CoA => (3S)-3-Hydroxyadipyl-CoA. 5-Carboxy-2-pentenoyl-CoA + H2O <=> (3S)-3-Hydroxyadipyl-CoA (R06942, EC 4.2.1.17). Catalysed by enoyl-CoA hydratase: paaF (ABFI50_19230); 3-hydroxyacyl-CoA dehydrogenase / enoyl-CoA hydratase / 3-hydroxybutyryl-CoA epimerase: fadJ (ABFI50_02700); 3-hydroxyacyl-CoA dehydrogenase / enoyl-CoA hydratase / 3-hydroxybutyryl-CoA epimerase / enoyl-CoA isomerase: fadB (ABFI50_08045).
* (3S)-3-Hydroxyadipyl-CoA => 3-Oxoadipyl-CoA. (3S)-3-Hydroxyadipyl-CoA + NAD+ <=> 3-Oxoadipyl-CoA + NADH + H+ (R06941, EC 1.1.1.35). Catalysed by 3-hydroxyacyl-CoA dehydrogenase / enoyl-CoA hydratase / 3-hydroxybutyryl-CoA epimerase: fadJ; 3-hydroxyacyl-CoA dehydrogenase / enoyl-CoA hydratase / 3-hydroxybutyryl-CoA epimerase / enoyl-CoA isomerase: fadB.
